Methionine and cysteine metabolism in Staphylococcus aureus M1044
Subsystem of AGORA2 Staphylococcus aureus M1044, a genome-scale metabolic model of Staphylococcus aureus M1044, version 2.01. It holds 19 reactions and 20 genes.

1. Methyltransferase (5MTHCYST), EC 2.1.1.-
   5 Methyltetrahydropteroyltri L glutamate + S-Adenosyl-L-homocysteine + proton <-> S-Adenosyl-L-methionine + Tetrahydropteroyltri L glutamate  (cytosol)
   Genes: WUU_RS09230

2. S-adenosylhomocysteine nucleosidase reversible (AHCYSNS_r), EC 3.2.2.9
   S-Adenosyl-L-homocysteine + Water <-> Adenine + S-Ribosyl-L-homocysteine  (cytosol)
   Genes: WUU_RS15525 and WUU_RS15525

3. S-ribosylhomocysteine cleavage enzyme (RHCCE), EC 4.4.1.21
   S-Ribosyl-L-homocysteine -> 4,5-dihydroxy-2,3-pentanedione + L-homocysteine  (cytosol)
   Genes: WUU_RS05380

4. Cystathionine Beta-Synthase (CYSTS), EC 4.2.1.22
   L-homocysteine + L-serine -> L-cystathionine + Water  (cytosol)
   Genes: 1169260.3.390_8.peg or 1169260.3.444_5.peg

5. Cystathionine G-Lyase (CYSTGL), EC 4.4.1.1
   L-cystathionine + Water -> 2-Oxobutanoate + L-cysteine + Ammonium  (cytosol)
   Genes: WUU_RS09610

6. O-succinylhomoserine lyase (elimination), reversible (SHSL4r), EC 4.2.99.9
   Water + O-Succinyl-L-homoserine <-> 2-Oxobutanoate + proton + Ammonium + Succinate  (cytosol)
   Genes: WUU_RS09245

7. O-succinylhomoserine lyase reversible (SHSL1r), EC 4.2.99.9
   L-cysteine + O-Succinyl-L-homoserine <-> L-cystathionine + proton + Succinate  (cytosol)
   Genes: WUU_RS09245

8. cystathionine b-lyase (CYSTL), EC 4.4.1.8
   L-cystathionine + Water -> L-homocysteine + Ammonium + Pyruvate  (cytosol)
   Genes: WUU_RS09240

9. Methionine Synthase (METS), EC 2.1.1.13
   5-Methyltetrahydrofolate + L-homocysteine -> proton + L-methionine + 5,6,7,8-Tetrahydrofolate  (cytosol)

10. Methionine Adenosyltransferase (METAT), EC 2.5.1.6
   ATP + Water + L-methionine -> S-Adenosyl-L-methionine + hydrogenphosphate + Diphosphate  (cytosol)
   Genes: WUU_RS16435

11. L-methionine-S-oxide reductase, reversible (METSOXR1r), EC 1.8.4.13, 1.8.4.14
   L-Methionine Sulfoxide + Reduced thioredoxin <-> Water + L-methionine + Oxidized thioredoxin  (cytosol)
   Genes: WUU_RS07940 or WUU_RS14395

12. cysteine synthase (Thiosulfate) (CYSS3r), EC 2.5.1.47
   O-Acetyl-L-serine + Reduced thioredoxin + thiosulfate(2-) <-> Acetate + L-cysteine + proton + Sulfite + Oxidized thioredoxin  (cytosol)
   Genes: WUU_RS04390 or WUU_RS09880

13. Cysteine Desulfhydrase (CYSDS), EC 4.4.1.1
   L-cysteine + Water -> Hydrogen sulfide + Ammonium + Pyruvate  (cytosol)
   Genes: WUU_RS09610 or WUU_RS09240

14. cysteine synthase (CYSS), EC 2.5.1.47
   O-Acetyl-L-serine + Hydrogen sulfide -> Acetate + L-cysteine + proton  (cytosol)
   Genes: 1169260.3.390_8.peg or 1169260.3.444_5.peg

15. O-Acetyl-L-homoserine succinate-lyase (adding cysteine) (METB1), EC 2.5.1.48
   O-Acetyl-L-homoserine + L-cysteine -> Acetate + L-cystathionine + proton  (cytosol)
   Genes: 1169260.3.315.peg

16. 5 methyltetrahydropteroyltriglutamate homocysteine S methyltransferase (MTHPTGHM), EC 2.1.1.14
   5 Methyltetrahydropteroyltri L glutamate + L-homocysteine -> L-methionine + Tetrahydropteroyltri L glutamate  (cytosol)
   Genes: 1169260.3.312_18.peg

17. homoserine O-trans-acetylase (HSERTA), EC 2.3.1.31
   Acetyl-CoA + L-homoserine <-> O-Acetyl-L-homoserine + Coenzyme A  (cytosol)
   Genes: 1169260.3.2600.peg

18. Serine acetyltransferase (EC 2.3.1.30) (SERATi)
   Acetyl-CoA + L-serine -> O-Acetyl-L-serine + Coenzyme A  (cytosol)
   Genes: 1169260.3.1308_3.peg or 1169260.3.460_1.peg

19. L-Serine Ammonia-Lyase Ec:4.3.1.17 (r0060)
   L-serine -> Ammonium + Pyruvate  (cytosol)
   Genes: WUU_RS07295 and WUU_RS07300